A KEGG organism pathway
Organism: Leptospira gorisiae (Prokaryotes > Bacteria > Spirochaetota > Leptospira)
Derived from the reference map by orthology, which does not show that the pathway is active here.
Only part of this genome's gene assignments is listed here.

Reaction sequence 1 (genes listed for only part of it):
Step 1: D-Fructose 6-phosphate + D-Glyceraldehyde 3-phosphate <=> D-Erythrose 4-phosphate + D-Xylulose 5-phosphate. Reaction R01067.
Step 2: D-Erythrose 4-phosphate + D-Fructose 6-phosphate <=> Sedoheptulose 7-phosphate + D-Glyceraldehyde 3-phosphate. Sedoheptulose 7-phosphate + D-Glyceraldehyde 3-phosphate <=> D-Erythrose 4-phosphate + D-Fructose 6-phosphate (R08575, EC 2.2.1.2). Catalysed by transaldolase: fsa (AB3N59_10025).
Step 3: Sedoheptulose 7-phosphate + D-Glyceraldehyde 3-phosphate <=> D-Ribose 5-phosphate + D-Xylulose 5-phosphate. Reaction R01641.
Step 4: D-Xylulose 5-phosphate <=> D-Ribulose 5-phosphate. D-Ribulose 5-phosphate <=> D-Xylulose 5-phosphate (R01529, EC 5.1.3.1). Catalysed by ribulose-phosphate 3-epimerase: rpe (AB3N59_09550).
Step 5: D-Ribulose 5-phosphate <=> D-Ribose 5-phosphate. D-Ribose 5-phosphate <=> D-Ribulose 5-phosphate (R01056, EC 5.3.1.6). Catalysed by ribose 5-phosphate isomerase B: rpiB (AB3N59_16945).

Reaction sequence 2 (genes listed for only part of it):
Step 1: CO2 + D-Ribulose 1,5-bisphosphate <=> 3-Phospho-D-glycerate. Reaction R00024.
Step 2: 3-Phospho-D-glycerate <=> 3-Phospho-D-glyceroyl phosphate. ATP + 3-Phospho-D-glycerate <=> ADP + 3-Phospho-D-glyceroyl phosphate (R01512, EC 2.7.2.3). Catalysed by phosphoglycerate kinase: pgk (AB3N59_07590).
Step 3: 3-Phospho-D-glyceroyl phosphate <=> D-Glyceraldehyde 3-phosphate. D-Glyceraldehyde 3-phosphate + Orthophosphate + NAD+ <=> 3-Phospho-D-glyceroyl phosphate + NADH + H+ (R01061, EC 1.2.1.12). Catalysed by glyceraldehyde 3-phosphate dehydrogenase (phosphorylating): gap (AB3N59_07595).
Step 4: D-Glyceraldehyde 3-phosphate <=> Glycerone phosphate (R01015, EC 5.3.1.1). Catalysed by triosephosphate isomerase (TIM): tpiA (AB3N59_07580).
Step 5: D-Glyceraldehyde 3-phosphate + Glycerone phosphate <=> D-Fructose 1,6-bisphosphate. Reaction R01068.
Step 6: D-Fructose 1,6-bisphosphate <=> D-Fructose 6-phosphate. D-Fructose 1,6-bisphosphate + H2O <=> D-Fructose 6-phosphate + Orthophosphate (R00762, EC 3.1.3.11). Catalysed by fructose-1,6-bisphosphatase I: fbp (AB3N59_09255).
Step 7: D-Fructose 6-phosphate + D-Glyceraldehyde 3-phosphate <=> D-Erythrose 4-phosphate + D-Xylulose 5-phosphate. Reaction R01067.
Step 8: D-Erythrose 4-phosphate + Glycerone phosphate <=> Sedoheptulose 1,7-bisphosphate. Reaction R01829.
Step 9: From the product of step 7: D-Erythrose 4-phosphate + D-Fructose 6-phosphate <=> Sedoheptulose 7-phosphate + D-Glyceraldehyde 3-phosphate. Reaction R08575 (fsa), as in step 2 of reaction sequence 1.
Step 10: From the product of step 8: Sedoheptulose 1,7-bisphosphate <=> Sedoheptulose 7-phosphate. Reaction R01845.
Step 11: Sedoheptulose 7-phosphate + D-Glyceraldehyde 3-phosphate <=> D-Ribose 5-phosphate + D-Xylulose 5-phosphate. Reaction R01641.
Step 12: D-Ribose 5-phosphate <=> D-Ribulose 5-phosphate. Reaction R01056 (rpiB), as in step 5 of reaction sequence 1.
Step 13: From the product of step 11: D-Xylulose 5-phosphate <=> D-Ribulose 5-phosphate. Reaction R01529 (rpe), as in step 4 of reaction sequence 1.
Step 14: D-Ribulose 5-phosphate <=> D-Ribulose 1,5-bisphosphate. Reaction R01523.

Reaction sequence 3 (genes listed for only part of it):
Step 1: beta-D-Glucose 6-phosphate <=> D-Glucono-1,5-lactone 6-phosphate. Reaction R02736 or R10907.
Step 2: D-Glucono-1,5-lactone 6-phosphate <=> 6-Phospho-D-gluconate. Reaction R02035.
Step 3: 6-Phospho-D-gluconate <=> D-Ribulose 5-phosphate. Reaction R01528 or R10221.
Step 4: D-Ribulose 5-phosphate <=> D-Xylulose 5-phosphate. Reaction R01529 (rpe), as in step 4 of reaction sequence 1.
Step 5: From the product of step 3: D-Ribulose 5-phosphate <=> D-Ribose 5-phosphate. Reaction R01056 (rpiB), as in step 5 of reaction sequence 1.
Step 6: D-Ribose 5-phosphate + D-Xylulose 5-phosphate <=> Sedoheptulose 7-phosphate + D-Glyceraldehyde 3-phosphate. Reaction R01641.
Step 7: Sedoheptulose 7-phosphate + D-Glyceraldehyde 3-phosphate <=> D-Erythrose 4-phosphate + D-Fructose 6-phosphate. Reaction R08575 (fsa), as in step 2 of reaction sequence 1.
Step 8: D-Erythrose 4-phosphate + D-Xylulose 5-phosphate <=> D-Fructose 6-phosphate + D-Glyceraldehyde 3-phosphate. Reaction R01067.
Step 9: D-Fructose 6-phosphate <=> alpha-D-Glucose 6-phosphate. alpha-D-Glucose 6-phosphate <=> D-Fructose 6-phosphate (R13199, EC 5.3.1.9). Catalysed by glucose-6-phosphate isomerase: AB3N59_15735.
Step 10: alpha-D-Glucose 6-phosphate <=> beta-D-Glucose 6-phosphate (R02739, EC 5.3.1.9). Catalysed by glucose-6-phosphate isomerase: AB3N59_15735.

Further reactions:
- (R)-Methylmalonyl-CoA <=> Succinyl-CoA (R00833, EC 5.4.99.2). Catalysed by methylmalonyl-CoA mutase: AB3N59_19055, scpA (AB3N59_19060).
- Fumarate <=> (S)-Malate. (S)-Malate <=> Fumarate + H2O (R01082, EC 4.2.1.2). Catalysed by fumarate hydratase, class II: fumC (AB3N59_00795).
- Succinate <=> Succinyl-CoA. ATP + Succinate + CoA <=> ADP + Orthophosphate + Succinyl-CoA (R00405, EC 6.2.1.5). Catalysed by succinyl-CoA synthetase alpha subunit: sucD (AB3N59_12630); succinyl-CoA synthetase beta subunit: sucC (AB3N59_12625).
- 2-Oxoglutarate <=> Isocitrate. Isocitrate + NADP+ <=> 2-Oxoglutarate + CO2 + NADPH + H+ (R00267, EC 1.1.1.42). Catalysed by isocitrate dehydrogenase: AB3N59_01175.
- Crotonoyl-CoA <=> (2S)-Ethylmalonyl-CoA. (2S)-Ethylmalonyl-CoA + NADP+ <=> Crotonoyl-CoA + CO2 + NADPH + H+ (R09291, EC 1.3.1.85). Catalysed by crotonyl-CoA carboxylase/reductase: ccrA (AB3N59_15970).
- (2R)-Ethylmalonyl-CoA <=> (2S)-Methylsuccinyl-CoA (R09292, EC 5.4.99.63). Catalysed by ethylmalonyl-CoA mutase: AB3N59_19870.
- Isocitrate <=> Oxalosuccinate. Isocitrate + NADP+ <=> Oxalosuccinate + NADPH + H+ (R01899, EC 1.1.1.42). Catalysed by isocitrate dehydrogenase: AB3N59_01175.
- Oxalosuccinate <=> 2-Oxoglutarate. Oxalosuccinate <=> 2-Oxoglutarate + CO2 (R00268, EC 1.1.1.42). Catalysed by isocitrate dehydrogenase: AB3N59_01175.
- 2-Oxoglutarate <=> L-Glutamate. L-Glutamate + NADP+ + H2O <=> 2-Oxoglutarate + Ammonia + NADPH + H+ (R00248, EC 1.4.1.13). Catalysed by glutamate synthase (NADPH) large chain: gltB (AB3N59_12520).
- Glycine <=> L-Serine. 5,10-Methylenetetrahydrofolate + Glycine + H2O <=> Tetrahydrofolate + L-Serine (R00945, EC 2.1.2.1). Catalysed by glycine hydroxymethyltransferase: glyA (AB3N59_13150).
- 2-Phospho-D-glycerate <=> Phosphoenolpyruvate. 2-Phospho-D-glycerate <=> Phosphoenolpyruvate + H2O (R00658, EC 4.2.1.11). Catalysed by enolase 1/2/3: eno (AB3N59_10585).
- Acetate <=> Acetyl-CoA. ATP + Acetate + CoA <=> AMP + Diphosphate + Acetyl-CoA (R00235, EC 6.2.1.1). Catalysed by acetyl-CoA synthetase: acs (AB3N59_17765).
- 10-Formyltetrahydrofolate <=> 5,10-Methenyltetrahydrofolate. 5,10-Methenyltetrahydrofolate + H2O <=> 10-Formyltetrahydrofolate + H+ (R01655, EC 3.5.4.9). Catalysed by methylenetetrahydrofolate dehydrogenase (NADP+) / methenyltetrahydrofolate cyclohydrolase: folD (AB3N59_10685).
- 5,10-Methenyltetrahydrofolate <=> 5,10-Methylenetetrahydrofolate. 5,10-Methylenetetrahydrofolate + NADP+ <=> 5,10-Methenyltetrahydrofolate + NADPH (R01220, EC 1.5.1.5). Catalysed by methylenetetrahydrofolate dehydrogenase (NADP+) / methenyltetrahydrofolate cyclohydrolase: folD.
- 5,10-Methylenetetrahydrofolate <=> 5-Methyltetrahydrofolate. 5-Methyltetrahydrofolate + NAD+ <=> 5,10-Methylenetetrahydrofolate + NADH + H+ (R07168, EC 1.5.1.54). Catalysed by methylenetetrahydrofolate reductase (NADH): metF (AB3N59_20160).
- 4-Phospho-L-aspartate <=> L-Aspartate 4-semialdehyde. L-Aspartate 4-semialdehyde + Orthophosphate + NADP+ <=> 4-Phospho-L-aspartate + NADPH + H+ (R02291, EC 1.2.1.11). Catalysed by aspartate-semialdehyde dehydrogenase: asd (AB3N59_18230).
- Oxaloacetate <=> Phosphoenolpyruvate. ATP + Oxaloacetate <=> ADP + Phosphoenolpyruvate + CO2 (R00341, EC 4.1.1.49). Catalysed by phosphoenolpyruvate carboxykinase (ATP): pckA (AB3N59_17130).
- (S)-Malate <=> Pyruvate + CO2. (S)-Malate + NADP+ <=> Pyruvate + CO2 + NADPH + H+ (R00216, EC 1.1.1.40). Catalysed by malate dehydrogenase (oxaloacetate-decarboxylating)(NADP+): AB3N59_00785.
- Sulfate <=> Adenylyl sulfate. ATP + Sulfate <=> Diphosphate + Adenylyl sulfate (R00529, EC 2.7.7.4). Catalysed by sulfate adenylyltransferase subunit 1: AB3N59_17595; sulfate adenylyltransferase subunit 2: cysD (AB3N59_17600).
- Nitrite <=> Ammonia. Ammonia + 3 NAD+ + 2 H2O <=> Nitrite + 3 NADH + 3 H+ (R00787, EC 1.7.1.15). Catalysed by nitrite reductase (NADH) small subunit: nirD (AB3N59_01265).
- Pyruvate <=> Phosphoenolpyruvate. ATP + Pyruvate <=> ADP + Phosphoenolpyruvate (R00200, EC 2.7.1.40). Catalysed by pyruvate kinase: pyk (AB3N59_12895), pyk (AB3N59_18240).
- Pyruvate <=> Acetyl-CoA. Pyruvate + CoA + NAD+ <=> Acetyl-CoA + CO2 + NADH + H+ (R00209, EC 1.2.1.104). Catalysed by pyruvate dehydrogenase E1 component subunit alpha: pdhA (AB3N59_08365); dihydrolipoyl dehydrogenase: lpdA (AB3N59_11625), lpdA (AB3N59_13115).
- L-Glutamate <=> L-Glutamine. 2 L-Glutamate + NADP+ <=> L-Glutamine + 2-Oxoglutarate + NADPH + H+ (R00114, EC 1.4.1.13). Catalysed by glutamate synthase (NADPH) large chain: gltB.
- 2-Oxoglutarate <=> Succinyl-CoA. 2-Oxoglutarate + CoA + NAD+ <=> Succinyl-CoA + CO2 + NADH + H+ (R08549, EC 1.2.1.105). Catalysed by dihydrolipoyl dehydrogenase: lpdA; 2-oxoglutarate dehydrogenase E2 component (dihydrolipoamide succinyltransferase): odhB (AB3N59_13120).
- L-Glutamate <=> L-Glutamyl-tRNA(Glu). tRNA(Glu) + L-Glutamate + ATP <=> L-Glutamyl-tRNA(Glu) + Diphosphate + AMP (R05578, EC 6.1.1.17). Catalysed by glutamyl-tRNA synthetase: gltX (AB3N59_17465).
- 5-Aminolevulinate <=> Porphobilinogen. 2 5-Aminolevulinate <=> Porphobilinogen + 2 H2O (R00036, EC 4.2.1.24). Catalysed by porphobilinogen synthase: hemB (AB3N59_20120).
- 3-Phospho-D-glycerate <=> 3-Phosphonooxypyruvate. 3-Phospho-D-glycerate + NAD+ <=> 3-Phosphonooxypyruvate + NADH + H+ (R01513, EC 1.1.1.95). Catalysed by D-3-phosphoglycerate dehydrogenase / 2-oxoglutarate reductase: serA (AB3N59_10470).
- L-Serine <=> O-Acetyl-L-serine. L-Serine + Acetyl-CoA <=> O-Acetyl-L-serine + CoA (R00586, EC 2.3.1.30). Catalysed by serine O-acetyltransferase: cysE (AB3N59_00270).
- Hydrogen sulfide + O-Acetyl-L-serine <=> Acetate + L-Cysteine. O-Acetyl-L-serine + Hydrogen sulfide <=> L-Cysteine + Acetate (R00897, EC 2.5.1.47). Catalysed by cysteine synthase: AB3N59_07145, AB3N59_08680.
- L-Serine <=> 5,10-Methylenetetrahydromethanopterin. L-Serine + 5,6,7,8-Tetrahydromethanopterin <=> 5,10-Methylenetetrahydromethanopterin + Glycine + H2O (R09099, EC 2.1.2.1). Catalysed by glycine hydroxymethyltransferase: glyA.
- 2-Phospho-D-glycerate <=> 3-Phospho-D-glycerate (R01518, EC 5.4.2.12). Catalysed by 2,3-bisphosphoglycerate-independent phosphoglycerate mutase: gpmI (AB3N59_16530).
- alpha-D-Glucose 6-phosphate <=> beta-D-Fructose 6-phosphate (R02740, EC 5.3.1.9). Catalysed by glucose-6-phosphate isomerase: AB3N59_15735.
- L-Aspartate 4-semialdehyde <=> (2S,4S)-4-Hydroxy-2,3,4,5-tetrahydrodipicolinate. L-Aspartate 4-semialdehyde + Pyruvate <=> (2S,4S)-4-Hydroxy-2,3,4,5-tetrahydrodipicolinate + H2O (R10147, EC 4.3.3.7). Catalysed by 4-hydroxy-tetrahydrodipicolinate synthase: dapA (AB3N59_12425).
- Ammonia <=> L-Glutamine. ATP + L-Glutamate + Ammonia <=> ADP + Orthophosphate + L-Glutamine (R00253, EC 6.3.1.2). Catalysed by glutamine synthetase: glnA (AB3N59_12155).
- Acrylic acid <=> Acrylamide. Acrylic acid + Ammonia <=> Acrylamide + H2O (R05551, EC 3.5.1.4). Catalysed by amidase: AB3N59_14710.
- O-Phospho-L-serine <=> L-Serine. O-Phospho-L-serine + H2O <=> L-Serine + Orthophosphate (R00582, EC 3.1.3.3). Catalysed by phosphoserine phosphatase: serB (AB3N59_08910).
- Ethanol <=> Acetaldehyde. Ethanol + NAD+ <=> Acetaldehyde + NADH + H+ (R00754, EC 1.1.1.1). Catalysed by alcohol dehydrogenase, propanol-preferring: AB3N59_14540.
- beta-D-Glucose <=> beta-D-Glucose 6-phosphate. ATP + beta-D-Glucose <=> ADP + beta-D-Glucose 6-phosphate (R01600, EC 2.7.1.2). Catalysed by glucokinase: AB3N59_14010.
- alpha-D-Glucose <=> alpha-D-Glucose 6-phosphate. ATP + alpha-D-Glucose <=> ADP + alpha-D-Glucose 6-phosphate (R01786, EC 2.7.1.2). Catalysed by glucokinase: AB3N59_14010.
- Cholesterol <=> Cholest-4-en-3-one. Cholesterol + Oxygen <=> Cholest-4-en-3-one + Hydrogen peroxide (R01459, EC 1.1.3.6). Catalysed by cholesterol oxidase: AB3N59_16760.
- Pyridoxamine <=> Pyridoxal. Pyridoxamine + H2O + Oxygen <=> Pyridoxal + Ammonia + Hydrogen peroxide (R01710, EC 1.4.3.5). Catalysed by pyridoxamine 5'-phosphate oxidase: pdxH (AB3N59_06695).
- Pyridoxine <=> Pyridoxal. Pyridoxine + Oxygen <=> Pyridoxal + Hydrogen peroxide (R01711, EC 1.4.3.5). Catalysed by pyridoxamine 5'-phosphate oxidase: pdxH.
- L-Homoserine <=> O-Phospho-L-homoserine. ATP + L-Homoserine <=> ADP + O-Phospho-L-homoserine (R01771, EC 2.7.1.39). Catalysed by homoserine kinase: thrB (AB3N59_08855).
- O-Phospho-L-homoserine <=> L-Threonine. O-Phospho-L-homoserine + H2O <=> L-Threonine + Orthophosphate (R01466, EC 4.2.3.1). Catalysed by threonine synthase: thrC (AB3N59_01985).
- LL-2,6-Diaminoheptanedioate <=> meso-2,6-Diaminoheptanedioate (R02735, EC 5.1.1.7). Catalysed by diaminopimelate epimerase: dapF (AB3N59_00360).
- meso-2,6-Diaminoheptanedioate <=> L-Lysine. meso-2,6-Diaminoheptanedioate <=> L-Lysine + CO2 (R00451, EC 4.1.1.20). Catalysed by diaminopimelate decarboxylase: AB3N59_04000.
- D-Allose 6-phosphate <=> D-Allulose 6-phosphate (R09030, EC 5.3.1.6). Catalysed by ribose 5-phosphate isomerase B: rpiB.
- 2,3,4,5-Tetrahydrodipicolinate <=> (2S,4S)-4-Hydroxy-2,3,4,5-tetrahydrodipicolinate. 2,3,4,5-Tetrahydrodipicolinate + NAD+ + H2O <=> (2S,4S)-4-Hydroxy-2,3,4,5-tetrahydrodipicolinate + NADH + H+ (R04198, EC 1.17.1.8). Catalysed by 4-hydroxy-tetrahydrodipicolinate reductase: dapB (AB3N59_12420).
- 2,3,4,5-Tetrahydrodipicolinate <=> (2S,4S)-4-Hydroxy-2,3,4,5-tetrahydrodipicolinate. 2,3,4,5-Tetrahydrodipicolinate + NADP+ + H2O <=> (2S,4S)-4-Hydroxy-2,3,4,5-tetrahydrodipicolinate + NADPH + H+ (R04199, EC 1.17.1.8). Catalysed by 4-hydroxy-tetrahydrodipicolinate reductase: dapB.
- Chloroacetic acid <=> Glycolate. Chloroacetic acid + H2O <=> Glycolate + Hydrochloric acid (R05287, EC 3.8.1.2). Catalysed by 2-haloacid dehalogenase: AB3N59_00350.
- trans-3-Chloro-2-propene-1-ol <=> trans-3-Chloroallyl aldehyde. trans-3-Chloro-2-propene-1-ol + NAD+ <=> trans-3-Chloroallyl aldehyde + NADH + H+ (R05233, EC 1.1.1.1). Catalysed by alcohol dehydrogenase, propanol-preferring: AB3N59_14540.
- cis-3-Chloro-2-propene-1-ol <=> cis-3-Chloroallyl aldehyde. cis-3-Chloro-2-propene-1-ol + NAD+ <=> cis-3-Chloroallyl aldehyde + NADH + H+ (R05234, EC 1.1.1.1). Catalysed by alcohol dehydrogenase, propanol-preferring: AB3N59_14540.
- 1-Hydroxymethylnaphthalene <=> 1-Naphthaldehyde. 1-Hydroxymethylnaphthalene + NAD+ <=> 1-Naphthaldehyde + NADH + H+ (R06917, EC 1.1.1.1). Catalysed by alcohol dehydrogenase, propanol-preferring: AB3N59_14540.
- (2-Naphthyl)methanol <=> 2-Naphthaldehyde. (2-Naphthyl)methanol + NAD+ <=> 2-Naphthaldehyde + NADH + H+ (R06927, EC 1.1.1.1). Catalysed by alcohol dehydrogenase, propanol-preferring: AB3N59_14540.
- 2-Phenylacetamide <=> Phenylacetic acid. 2-Phenylacetamide + H2O <=> Phenylacetic acid + Ammonia (R02540, EC 3.5.1.4). Catalysed by amidase: AB3N59_14710.
- Benzamide <=> Benzoate. Benzamide + H2O <=> Benzoate + Ammonia (R05590, EC 3.5.1.4). Catalysed by amidase: AB3N59_14710.

Name of this pathway: Microbial metabolism in diverse environments - Leptospira gorisiae
KEGG pathway lgor01120
Class: Pathway map

Modules complete in this genome:
- Pentose phosphate pathway, non-oxidative phase, fructose-6P => ribose-5P (M00007)
